Gut microbiome atlas model msp_0005: Cysteine and methionine metabolism
Organism: Escherichia coli (metagenomic species pangenome msp_0005)
30 reactions.
The model file names no subsystems; reactions are grouped by the subsystem or pathway that their identifiers have in BiGG, VMH, KEGG or MetaCyc, so a group may be only a fragment of its pathway.

reaction | equation | compartment | EC | gene rule | PMID
rxn00423: serine O-acetyltransferase | Acetyl-CoA + L-Serine => CoA + O-Acetyl-L-serine | cytosol | 2.3.1.30 | - | -
rxn00649: O3-Acetyl-L-serine acetate-lyase (adding hydrogen sulfide) | H2S + O-Acetyl-L-serine => Acetate + H+ + L-Cysteine | cytosol | 2.5.1.47, 2.5.1.65, 4.2.99.8 | - | -
rxn00566: L-Cysteine L-homocysteine-lyase (deaminating) | H2O + L-Cysteine => NH3 + Pyruvate + H2S | cytosol | 4.1.99.1, 4.4.1.1, 4.4.1.8 | - | -
rxn01735: L-Cystine Lysteine-lyase (deaminating) | H2O + L-Cystine <=> NH3 + Pyruvate + Thiocysteine | cytosol | 4.4.1.1, 4.4.1.8 | - | -
rxn00952: O-Acetyl-L-homoserine acetate-lyase (adding methanethiol) | H2S + O-Acetyl-L-homoserine => Acetate + H+ + Homocysteine | cytosol | 2.5.1.49, 4.2.99.8, 4.2.99.10 | - | -
rxn00141: S-Adenosyl-L-homocysteine hydrolase | Adenosine + Homocysteine => H2O + S-Adenosyl-homocysteine | cytosol | 3.3.1.1 | - | -
rxn00143: S-Adenosyl-L-homocysteine homocysteinylribohydrolase | H2O + S-Adenosyl-homocysteine <=> Adenine + S-Ribosylhomocysteine | cytosol | 3.2.2.9 | - | -
rxn01021: Methylthioadenosine methylthioribohydrolase | H2O + 5-Methylthioadenosine <=> Adenine + 5-Methylthio-D-ribose | cytosol | 3.2.2.16, 3.2.2.9 | - | -
rxn01022: 5'-Methylthioadenosine:orthophosphate | Phosphate + H+ + 5-Methylthioadenosine <=> Adenine + methylthioribose-1-phosphate | cytosol | 2.4.2.28 | - | -
rxn00452: S-Adenosyl-L-methionine:L-homocysteine S-methyltransferase | S-Adenosyl-L-methionine + Homocysteine => S-Adenosyl-homocysteine + L-Methionine + H+ | cytosol | 2.1.1.10 | - | -
rxn00126: ATP:L-methione S-adenosyltransferase | H2O + ATP + L-Methionine <=> Phosphate + PPi + S-Adenosyl-L-methionine | cytosol | 2.5.1.6 | - | -
rxn00127: S-Adenosyl-L-methionine carboxy-lyase | S-Adenosyl-L-methionine + H+ => CO2 + S-Adenosylmethioninamine | cytosol | 4.1.1.50 | - | -
rxn06799: S-Adenosyl-L-methionine:DNA (cytosine-5-)-methyltransferase | S-Adenosyl-L-methionine + DNA cytosine => S-Adenosyl-homocysteine + H+ + DNA 5-methylcytosine | cytosol | 2.1.1.37 | - | -
rxn00693: 5-Methyltetrahydrofolate:L-homocysteine S-methyltransferase | 5-Methyltetrahydrofolate + Homocysteine => L-Methionine + Tetrahydrofolate | cytosol | 2.1.1.13, 2.1.1.14 | - | -
rxn00647: L-Cysteine:2-oxoglutarate aminotransferase | 2-Oxoglutarate + L-Cysteine <=> L-Glutamate + Mercaptopyruvate | cytosol | 2.6.1.3, 2.6.1.1 | - | -
rxn01757: L-Cysteate:2-oxoglutarate aminotransferase | 2-Oxoglutarate + L-Cysteate <=> L-Glutamate + 3-Sulfopyruvate | cytosol | 2.6.1.1 | - | -
rxn01906: 3-Sulfino-L-alanine:2-oxoglutarate aminotransferase | L-Glutamate + 3-Sulfinopyruvate => 2-Oxoglutarate + 3-Sulfinoalanine | cytosol | 2.6.1.1 | - | -
rxn00624: 3-Sulfino-L-alanine 4-carboxy-lyase | H+ + 3-Sulfinoalanine <=> L-Alanine + Sulfur dioxide | cytosol | 4.1.1.12 | - | -
rxn03963: (R)-2-Hydroxyacid:NAD+ oxidoreductase | NADH + H+ + 3-Sulfopyruvate => NAD + (S)-3-Sulfolactate | cytosol | 1.1.1.272 | - | -
rxn04934: (R)-2-hydroxyacid:NAD+ oxidoreductase | NADH + H+ + 3-Sulfopyruvate => NAD + (2R)-3-Sulfolactate | cytosol | 1.1.1.272 | - | -
rxn04935: (R)-2-hydroxyacid:NADP+ oxidoreductase | NADP + (2R)-3-Sulfolactate <=> NADPH + H+ + 3-Sulfopyruvate | cytosol | 1.1.1.272 | - | -
rxn02228: 3-Mercaptolactate:NAD+ oxidoreductase | NADH + H+ + Mercaptopyruvate => NAD + 3-Mercaptolactate | cytosol | 1.1.1.27 | - | -
rxn02229: 3-Mercaptopyruvate:cyanide sulfurtransferase | Sulfite + Mercaptopyruvate => Pyruvate + H+ + H2S2O3 | cytosol | 2.8.1.2 | - | -
rxn06078: O-Acetyl-L-homoserine acetate-lyase (adding methanethiol) | H2S2O3 + O-Acetyl-L-homoserine + trdrd => Acetate + Sulfite + Homocysteine + trdox | cytosol | 2.5.1.49 | - | -
rxn00426: L-Serine hydro-lyase (deaminating) | L-Serine <=> H2O + Dehydroalanine | cytosol | 4.3.1.17 | - | -
rxn01303: Acetyl-CoA:L-homoserine O-acetyltransferase | Acetyl-CoA + L-Homoserine => CoA + O-Acetyl-L-homoserine | cytosol | 2.3.1.31 | - | -
rxn01304: Succinyl-CoA:L-homoserine O-succinyltransferase | Succinyl-CoA + L-Homoserine => CoA + O-Succinyl-L-homoserine | cytosol | 2.3.1.46 | - | -
rxn01365: D-Cysteine sulfide-lyase (deaminating) | H2O + D-Cysteine => NH3 + Pyruvate + H2S | cytosol | 4.4.1.15 | - | -
rxn06077: L-methionine:oxidized-thioredoxin S-oxidoreductase | L-Methionine S-oxide + trdrd => H2O + L-Methionine + trdox | cytosol | 1.8.4.13, 1.8.4.14 | - | -
rxn07450: L-cysteate bisulfite-lyase (deaminating) | H2O + L-Cysteate => NH3 + Pyruvate + Sulfite | cytosol | 4.4.1.25 | - | -